Tyrosine degradation in Homo sapiens
Subsystem of S1SBMLmodel (Benjamin-Reyes-S/MitoCore-curation-workflow), a genome-scale metabolic model of Homo sapiens. It holds 7 reactions and 6 genes.

- L-Tyrosine [cytosol] + H2O [cytosol] + Oxygen [cytosol] + 11.2328 prot_pool pseudometabolite for unmeasured proteins [autoPACMEN] → Ammonia [cytosol] + Hydrogen peroxide [cytosol] + 3-(4-Hydroxyphenyl)pyruvate [cytosol]. TYRTB MitoCore L-Tyrosine + H2O + Oxygen --> 3-(4-Hydroxyphenyl)pyruvate + Ammonia + Hydrogen peroxide (EC 1.4.3.2), encoded by IL4I1. KEGG R00729.
- Oxygen [cytosol] + 3-(4-Hydroxyphenyl)pyruvate [cytosol] + 4.12893 prot_pool pseudometabolite for unmeasured proteins [autoPACMEN] → CO2 [cytosol] + Homogentisate [cytosol]. 34HPPOR 3-(4-Hydroxyphenyl)pyruvate + Oxygen --> Homogentisate + CO2 (EC 1.13.11.27), encoded by HPD. KEGG R02521.
- Oxygen [cytosol] + Homogentisate [cytosol] + 0.00669344 Pseudo-metabolite of protein ENSG00000113924 [sMOMENT] + 0.334431 prot_pool pseudometabolite for unmeasured proteins [autoPACMEN] → H [cytosol] + 4-Maleylacetoacetate [cytosol]. HGNTOR Homogentisate + Oxygen --> 4-Maleylacetoacetate (EC 1.13.11.5), encoded by HGD. KEGG R02519.
- 4-Maleylacetoacetate [cytosol] + 0.262055 Pseudo-metabolite of protein ENSG00000100577 [sMOMENT] + 6.34486 prot_pool pseudometabolite for unmeasured proteins [autoPACMEN] → 4-Fumarylacetoacetate [cytosol]. MACACI 4-Maleylacetoacetate --> 4-Fumarylacetoacetate (EC 5.2.1.2), encoded by GSTZ1. KEGG R03181.
- H2O [cytosol] + 4-Fumarylacetoacetate [cytosol] + 2.77778 Pseudo-metabolite of protein ENSG00000103876 [sMOMENT] + 128.817 prot_pool pseudometabolite for unmeasured proteins [autoPACMEN] → H [cytosol] + Acetoacetate [cytosol] + Fumarate [cytosol]. FUMAC 4-Fumarylacetoacetate + H2O --> Acetoacetate + Fumarate (EC 3.7.1.2), encoded by FAH. KEGG R01364.
- 3-(4-Hydroxyphenyl)pyruvate [cytosol] + L-Glutamate [cytosol] + 0.00326797 Pseudo-metabolite of protein ENSG00000120053 [sMOMENT] + 0.151137 prot_pool pseudometabolite for unmeasured proteins [autoPACMEN] → 2-Oxoglutarate [cytosol] + L-Tyrosine [cytosol]. TYRTA L-Tyrosine + 2-Oxoglutarate --> 3-(4-Hydroxyphenyl)pyruvate + L-Glutamate (EC 2.6.1.1, 2.6.1.5), encoded by GOT1. KEGG R00734.
- 2-Oxoglutarate [cytosol] + L-Tyrosine [cytosol] + 0.00682249 Pseudo-metabolite of protein ENSG00000120053 [sMOMENT] + 0.315527 prot_pool pseudometabolite for unmeasured proteins [autoPACMEN] → 3-(4-Hydroxyphenyl)pyruvate [cytosol] + L-Glutamate [cytosol]. TYRTA L-Tyrosine + 2-Oxoglutarate --> 3-(4-Hydroxyphenyl)pyruvate + L-Glutamate (EC 2.6.1.1, 2.6.1.5), encoded by GOT1. KEGG R00734.

Genes: IL4I1, HPD, HGD, GSTZ1, FAH, GOT1